One subsystem of EMBL GEMs Paludibacter jiangxiensis NM7, a genome-scale metabolic model of Paludibacter jiangxiensis NM7: 7 reactions and 5 genes.
The model file names no subsystems; reactions are grouped by the subsystem or pathway that their identifiers have in BiGG, VMH, KEGG or MetaCyc, so a group may be only a fragment of its pathway.

reaction | equation | compartment | EC | gene rule | PMID
Agmatine deaminase | Agmatine + H2O → H+ + Ammonium + N-Carbamoylputrescine | cytosol | 3.5.3.12 | WP_068701136.1 | -
N-carbamoylputrescine amidohydrolase | 2 H+ + 2 H2O + N-Carbamoylputrescine → Bicarbonate + Ammonium + Putrescine | cytosol | - | WP_068701138.1 | -
Allantoinase | Allantoin + H2O → Allantoate + H+ | cytosol | 3.5.2.5 | WP_068706006.1 | -
GLYCL 2 | CO2 + 5,10-Methylenetetrahydrofolate + NADH + Ammonium → Glycine + NAD+ + 5,6,7,8-Tetrahydrofolate | cytosol | 2.1.2.10 | WP_068704693.1 | -
Nitrous oxide reductase (nadh) | H+ + Nitrous oxide + NADH → H2O + NAD+ + Nitrogen | cytosol | 1.7.99.6 | - | -
Nitric Oxide reductase (cytochrome b) periplasmic | Menaquinol 8 [cytosol] + 2 Nitric oxide [periplasm] → Menaquinone 8 [cytosol] + H2O [periplasm] + Nitrous oxide [periplasm] | several | - | WP_068701172.1 | -
Ureidoglycolate hydrolase | 2 H+ + H2O + (-)-Ureidoglycolate → CO2 + Glyoxylate + 2 Ammonium | cytosol | 3.5.3.19 | - | -

Subsystem: Nitrogen metabolism